One subsystem of FNED7-bin-7 (celawson87/reverseEcology), a genome-scale metabolic model of an organism or community that the file does not name: 11 reactions and 12 genes.
The model file names no subsystems; reactions are grouped by the subsystem or pathway that their identifiers have in BiGG, VMH, KEGG or MetaCyc, so a group may be only a fragment of its pathway.

reaction | equation | compartment | EC | gene rule | PMID
5-Amino-2-oxopentanoate:2-oxoglutarate aminotransferase | 2-Oxoglutarate + L-histidinol-phosphate <=> L-Glutamate + imidazole acetol-phosphate | cytosol | 2.6.1.9 | FNED7-bin-7_CDS_499 | -
1 5 phospho D ribosyl ATP diphosphate phospho alpha D ribosyl transferase | ATP + PRPP => PPi + H+ + Phosphoribosyl-ATP | cytosol | 2.4.2.17 | FNED7-bin-7_CDS_434 or FNED7-bin-7_CDS_16 | -
Phosphoribosyl-ATP pyrophosphohydrolase | H2O + Phosphoribosyl-ATP => PPi + 2 H+ + Phosphoribosyl-AMP | cytosol | 3.6.1.31 | FNED7-bin-7_CDS_504 and FNED7-bin-7_CDS_433 | -
1-(5-phospho-D-ribosyl)-AMP 1,6-hydrolase | H2O + Phosphoribosyl-AMP <=> phosphoribosylformiminoaicar-phosphate | cytosol | 3.5.4.19 | FNED7-bin-7_CDS_504 and FNED7-bin-7_CDS_433 | -
N 5 Phospho D ribosylformimino 5 amino 1 5 phospho D ribosyl 4 imidazolecarboxamide ketol isomerase | H+ + phosphoribosylformiminoaicar-phosphate <=> phosphoribulosylformimino-AICAR-phosphate | cytosol | 5.3.1.16 | FNED7-bin-7_CDS_502 | -
Imidazole-glycerol-3-phosphate synthase | L-Glutamine + phosphoribulosylformimino-AICAR-phosphate => L-Glutamate + 2 H+ + D-erythro-imidazol-glycerol-phosphate + AICAR | cytosol | 2.4.2.-, 4.1.3.-, 4.3.2.10 | FNED7-bin-7_CDS_503 and FNED7-bin-7_CDS_501 | -
D-erythro-1-(Imidazol-4-yl)glycerol 3-phosphate hydro-lyase | D-erythro-imidazol-glycerol-phosphate => H2O + imidazole acetol-phosphate | cytosol | 4.2.1.19 | FNED7-bin-7_CDS_500 | -
L-Histidinol-phosphate phosphohydrolase | H2O + L-histidinol-phosphate => Phosphate + L-Histidinol | cytosol | 3.1.3.15 | FNED7-bin-7_CDS_712 | -
L-Histidinol:NAD+ oxidoreductase | NAD + L-Histidinol <=> NADH + H+ + L-Histidinal | cytosol | 1.1.1.23 | FNED7-bin-7_CDS_498 or FNED7-bin-7_CDS_498 | -
L-Histidinal:NAD+ oxidoreductase | H2O + NAD + L-Histidinal => NADH + 2 H+ + L-Histidine | cytosol | 1.1.1.23 | FNED7-bin-7_CDS_498 or FNED7-bin-7_CDS_498 | -
L histidine carboxy lyase histamine forming | H+ + L-Histidine <=> CO2 + Histamine | cytosol | 4.1.1.22, 4.1.1.28 | FNED7-bin-7_CDS_722 | -

Genes: FNED7-bin-7_CDS_499, FNED7-bin-7_CDS_434, FNED7-bin-7_CDS_16, FNED7-bin-7_CDS_712, FNED7-bin-7_CDS_498, FNED7-bin-7_CDS_504, FNED7-bin-7_CDS_433, FNED7-bin-7_CDS_502, FNED7-bin-7_CDS_503, FNED7-bin-7_CDS_501, FNED7-bin-7_CDS_722, FNED7-bin-7_CDS_500

Subsystem: Histidine metabolism